One subsystem of AGORA2 Escherichia coli P0302293 4, a genome-scale metabolic model of Escherichia coli P0302293 4, version 2.01: 185 reactions and 4 genes.

reaction | equation | compartment | EC | gene rule | PMID
1-hydroxy S-ibuprofen beta-glucuronidase | 1-hydroxy S-ibuprofen-glucuronide + Water → 1-hydroxy S-ibuprofen + D-glucuronate + proton | cytosol | - | 1116075.3.1925_56.peg | -
1-OH-midazolam-glucuronide beta-glucuronidase | 1-OH-midazolam-glucuronide + Water → 1-OH-midazolam + D-glucuronate | cytosol | - | 1116075.3.1925_56.peg | -
2-hydroxy-atorvastatin-acyl-glucuronide beta-glucuronidase | 2-hydroxy-atorvastatin-acyl-glucuronide + Water → 2-hydroxy-atorvastatin-acid / ortho-hydroxy-atorvastatin acid + D-glucuronate + proton | cytosol | - | 1116075.3.1925_56.peg | -
2-hydroxy-atorvastatin-lactone-glucuronide beta-glucuronidase | 2-hydroxy-atorvastatin-lactone-glucuronide + Water → 2-hydroxy-atorvastatin-lactone / ortho-hydroxy-atorvastatin lactone + D-glucuronate | cytosol | - | 1116075.3.1925_56.peg | -
2-hydroxy-S-ibuprofen beta-glucuronidase | 2-hydroxy S-ibuprofen-glucuronide + Water → 2-hydroxy-S-ibuprofen + D-glucuronate + proton | cytosol | - | 1116075.3.1925_56.peg | -
2-Hydroxy Carbamazepine Glucuronide beta-glucuronidase | 2-Hydroxy Carbamazepine Glucuronide + Water → 2-Hydroxycarbamazepine + D-glucuronate | cytosol | - | 1116075.3.1925_56.peg | -
2-Hydroxymetronidazole Glucuronide beta-glucuronidase | 2-Hydroxymetronidazole Glucuronide + Water → 2-Hydroxymetronidazole + D-glucuronate | cytosol | - | 1116075.3.1925_56.peg | -
3-hydroxy S-ibuprofen beta-glucuronidase | 3-hydroxy S-ibuprofen-glucuronide + Water → 3-hydroxy S-ibuprofen + D-glucuronate + proton | cytosol | - | 1116075.3.1925_56.peg | -
3-Hydroxy Carbamazepine Glucuronide beta-glucuronidase | 3-Hydroxy Carbamazepine Glucuronide + Water → 3-Hydroxycarbamazepine + D-glucuronate | cytosol | - | 1116075.3.1925_56.peg | -
3-Hydroxydesloratadine Glucuronide beta-glucuronidase | 3-Hydroxydesloratadine Glucuronide + Water → 3-Hydroxydesloratadine + D-glucuronate | cytosol | - | 1116075.3.1925_56.peg | -
3-Hydroxy N-Desethylamiodarone Glucuronide (3-Hydroxy_MDEA_Glc) (M15) beta-glucuronidase | 3-Hydroxy N-Desethylamiodarone Glucuronide (3-Hydroxy_MDEA_Glc) (M15) + Water → 3-Hydroxy N-Desethylamiodarone (3-Hydroxy_MDEA) (M8) + D-glucuronate | cytosol | - | 1116075.3.1925_56.peg | -
3-Hydroxymorphinan O-Glucuronide beta-glucuronidase | 3-Hydroxymorphinan O-Glucuronide + Water → 3-Hydroxymorphinan + D-glucuronate | cytosol | - | 1116075.3.1925_56.peg | -
4-Dehydroxytempol 1-O-Glucuronide beta-glucuronidase | 4-Dehydroxytempol 1-O-Glucuronide + Water → 4-Dehydroxytempol + D-glucuronate + proton | cytosol | - | 1116075.3.1925_56.peg | -
4-OH-midazolam-glucuronide beta-glucuronidase | 4-OH-midazolam-glucuronide + Water → 4-OH-midazolam + D-glucuronate | cytosol | - | 1116075.3.1925_56.peg | -
4-Hydroxydiclofenac Glucuronide beta-glucuronidase | 4-Hydroxydiclofenac Glucuronide + Water → 4-Hydroxydiclofenac + D-glucuronate + proton | cytosol | - | 1116075.3.1925_56.peg | -
4-Hydroxybenzyl Ketoprofen Glucuronide beta-glucuronidase | 4-Hydroxybenzyl Ketoprofen Glucuronide + Water → 4-Hydroxybenzyl Ketoprofen + D-glucuronate + proton | cytosol | - | 1116075.3.1925_56.peg | -
4-Hydroxy Levamisole Glucuronide beta-glucuronidase | 4-Hydroxy Levamisole Glucuronide + Water → 4-Hydroxy Levamisole (M1) + D-glucuronate | cytosol | - | 1116075.3.1925_56.peg | -
4-Hydroxymethamphetamine Glucuronide beta-glucuronidase | 4-Hydroxymethamphetamine Glucuronide + Water → 4-Hydroxymethamphetamine + D-glucuronate + proton | cytosol | - | 1116075.3.1925_56.peg | -
4-Hydroxypropranolol Glucuronide beta-glucuronidase | 4-Hydroxypropranolol Glucuronide + Water → 4-Hydroxypropanolol + D-glucuronate | cytosol | - | 1116075.3.1925_56.peg | -
4-Hydroxy Triazolam Glucuronide beta-glucuronidase | 4-Hydroxy Triazolam Glucuronide + Water → 4-Hydroxytriazolam + D-glucuronate | cytosol | - | 1116075.3.1925_56.peg | -
4-Hydroxyvoriconazole Glucuronide beta-glucuronidase | 4-Hydroxyvoriconazole Glucuronide + Water → 4-Hydroxyvoriconazole + D-glucuronate + proton | cytosol | - | 1116075.3.1925_56.peg | -
Dihydrouracil Dehydrogenase (NADP) (5,6-dihydro-fluorouracil) | 5,6-Dihydro-5-fluorouracil + Nicotinamide adenine dinucleotide phosphate ⇌ 5-Fluorouracil + proton + Nicotinamide adenine dinucleotide phosphate - reduced | cytosol | - | 1116075.3.2621_36.peg | -
5-hydroxy-fluvastatin-glucuronide beta-glucuronidase | 5-hydroxy-fluvastatin-glucuronide + Water → 5-hydroxy-fluvastatin + D-glucuronate | cytosol | - | 1116075.3.1925_56.peg | -
5-Hydroxy-Sulfapyridine-O-Glucuronide beta-glucuronidase | 5-Hydroxy-Sulfapyridine-O-Glucuronide + Water → 5-Hydroxy-Sulfapyridine + D-glucuronate + proton | cytosol | - | 1116075.3.1925_56.peg | -
6-beta-OH-gliclazide-glucuronide beta-glucuronidase | 6-beta-OH-gliclazide-glucuronide + Water → 6-beta-OH-gliclazide + D-glucuronate | cytosol | - | 1116075.3.1925_56.peg | -
6-hydroxy-fluvastatin-glucuronide beta-glucuronidase | 6-hydroxy-fluvastatin-glucuronide + Water → 6-hydroxy-fluvastatin + D-glucuronate | cytosol | - | 1116075.3.1925_56.peg | -
7-beta-OH-gliclazide beta-glucuronidase | 7-beta-OH-gliclazide-glucuronide + Water → 7-beta-OH-gliclazide + D-glucuronate | cytosol | - | 1116075.3.1925_56.peg | -
7-hydroxy-Efavirenz Glucuronide beta-glucuronidase | 7-hydroxy-Efavirenz Glucuronide + Water → 7-hydroxy-Efavirenz + D-glucuronate + proton | cytosol | - | 1116075.3.1925_56.peg | -
8 14-Dihydroxyefavirenz Glucuronide beta-glucuronidase | 8,14-Dihydroxyefavirenz Glucuronide + Water → 8,14-Dihydroxyefavirenz + D-glucuronate + proton | cytosol | - | 1116075.3.1925_56.peg | -
8-hydroxy-Efavirenz Glucuronide beta-glucuronidase | 8-hydroxy-Efavirenz Glucuronide + Water → 8-hydroxy-Efavirenz + D-glucuronate + proton | cytosol | - | 1116075.3.1925_56.peg | -
5-aminosalicylic acid acetylation | 5-Aminosalicylic Acid (Mesalamine) + Acetyl-CoA → N-Acetyl-5-Aminosalicylic Acid + Coenzyme A | cytosol | - | 1116075.3.1733_48.peg | -
Acetaminophen glucuronide beta-glucuronidase | Acetaminophen glucuronide + Water → acetaminophen/ paracetamol + D-glucuronate | cytosol | - | 1116075.3.1925_56.peg | -
Acetaminophen Glucuronide beta-glucuronidase | Acetaminophen Glucuronide + Water → acetaminophen/ paracetamol + D-glucuronate | cytosol | - | 1116075.3.1925_56.peg | -
Acetyl 4-Aminobenzoylglycine Glucuronide beta-glucuronidase | Acetyl 4-Aminobenzoylglycine Glucuronide + Water → Acetyl 4-Aminobenzoylglycine + D-glucuronate | cytosol | - | 1116075.3.1925_56.peg | -
Glycerone Phosphate Phosphohydrolase (Fostamatinib), periplasmatic | O2 [periplasm] + R788 (Fostamatinib) [periplasm] → Carbon dioxide [periplasm] + proton [cytosol] + hydrogenphosphate [cytosol] + R406 [periplasm] | several | - | - | -
4-Hydroxyalprazolam Glucuronide beta-glucuronidase | 4-Hydroxyalprazolam Glucuronide + Water → 4-Hydroxyalprazolam + D-glucuronate | cytosol | - | 1116075.3.1925_56.peg | -
Alpha-Hydroxyalprazolam Glucuronide beta-glucuronidase | Alpha-Hydroxyalprazolam Glucuronide + Water → Alpha-Hydroxyalprazolam + D-glucuronate | cytosol | - | 1116075.3.1925_56.peg | -
Desmethylalfentanil Glucuronide (AM14 Glucuronide) beta-glucuronidase | Desmethylalfentanil Glucuronide (AM14 Glucuronide) + Water → Desmethylalfentanil (AM14) + D-glucuronate + proton | cytosol | - | 1116075.3.1925_56.peg | -
AM1c-glucuronide (cyclosporine) beta-glucuronidase | AM1c-glucuronide (cyclosporine) + Water → AM1c (cyclosporine) + D-glucuronate | cytosol | - | 1116075.3.1925_56.peg | -
N-(4-Hydroxyphenyl)Propanamide Glucuronide (AM5 Glucuronide) beta-glucuronidase | N-(4-Hydroxyphenyl)Propanamide Glucuronide (AM5 Glucuronide) + Water → N-(4-Hydroxyphenyl)Propanamide (AM5) + D-glucuronate + proton | cytosol | - | 1116075.3.1925_56.peg | -
Desmethylnoralfentanil Glucuronide (AM6 Glucuronide) beta-glucuronidase | Desmethylnoralfentanil Glucuronide (AM6 Glucuronide) + Water → Desmethylnoralfentanil (AM6) + D-glucuronate + proton | cytosol | - | 1116075.3.1925_56.peg | -
Carboxylamiodarone Glucuronide (M19) beta-glucuronidase | Carboxylamiodarone Glucuronide (M19) + Water → Carboxylamiodarone (M12) + D-glucuronate + proton | cytosol | - | 1116075.3.1925_56.peg | -
Amiodarone Glucuronide (M16) beta-glucuronidase | Amiodarone Glucuronide (M16) + Water → Amiodarone + D-glucuronate + proton | cytosol | - | 1116075.3.1925_56.peg | -
Amantadine M6 Glucuronide beta-glucuronidase | Amantadine M6 Glucuronide + Water → Oxidation Product Of M3 M6 + D-glucuronate | cytosol | - | 1116075.3.1925_56.peg | -
4-Aminobenzoylglycine Glucuronide beta-glucuronidase | 4-Aminobenzoylglycine Glucuronide + Water → 4-Aminobenzoylglycine + D-glucuronate | cytosol | - | 1116075.3.1925_56.peg | -
atorvastatin-acyl-glucuronide / G2 beta-glucuronidase | atorvastatin-acyl-glucuronide / G2 → atorvastatin-lactone + D-glucuronate | cytosol | - | 1116075.3.1925_56.peg | -
atorvastatin-ether-glucuronide -G1 beta-glucuronidase | atorvastatin-ether-glucuronide -G1 + 2 Water → atorvastatin-acid + 2 D-glucuronate | cytosol | - | 1116075.3.1925_56.peg | -
atorvastatin-lactone-ether-glucuronide / G3 beta-glucuronidase | atorvastatin-lactone-ether-glucuronide / G3 + Water → atorvastatin-lactone + D-glucuronate | cytosol | - | 1116075.3.1925_56.peg | -
Bis-(P-Hydroxy-Phenyl)-Pyridyl-2-Methane Glucuronide beta-glucuronidase | Bis-(P-Hydroxy-Phenyl)-Pyridyl-2-Methane Glucuronide + Water → (Bis-(P-Hydroxyphenyl)-Pyridyl-2-Methane + D-glucuronate + proton | cytosol | - | 1116075.3.1925_56.peg | -
BILR M10 beta-glucuronidase | BILR M10 + Water → BILR 355 + D-glucuronate + proton | cytosol | - | 1116075.3.1925_56.peg | -
BILR M12 beta-glucuronidase | BILR M12 + Water → BILR M7 + D-glucuronate + proton | cytosol | - | 1116075.3.1925_56.peg | -
BILR M15 beta-glucuronidase | BILR M15 + Water → BILR M14 + D-glucuronate + proton | cytosol | - | 1116075.3.1925_56.peg | -
BILR M16 beta-glucuronidase | BILR M16 + Water → BILR 355 + D-glucuronate + proton | cytosol | - | 1116075.3.1925_56.peg | -
Bosentan Glucuronide beta-glucuronidase | Bosentan Glucuronide + Water → Bosentan + D-glucuronate + proton | cytosol | - | 1116075.3.1925_56.peg | -
Benzoic Acid Glucuronide beta-glucuronidase | Benzoic Acid Glucuronide + Water → benzoate + D-glucuronate + proton | cytosol | - | 1116075.3.1925_56.peg | -
Chloramphenicol Microbiota nitroreduction, periplasmatic | Chloramphenicol [periplasm] + proton [cytosol] + Nicotinamide adenine dinucleotide phosphate - reduced [cytosol] ⇌ Water [cytosol] + Nicotinamide adenine dinucleotide phosphate [cytosol] + Nitrosochloramphenicol [periplasm] | several | - | - | -
S-carboxy ibuprofen beta-glucuronidase | S-carboxy ibuprofen glucuronide + Water → S-carboxy ibuprofen + D-glucuronate + proton | cytosol | - | 1116075.3.1925_56.peg | -
Carbamazepine Glucuronide beta-glucuronidase | Carbamazepine Glucuronide + Water → Carbamazepine + D-glucuronate | cytosol | - | 1116075.3.1925_56.peg | -
Cytochrome Cbb3 oxidase (Ubiquinol), periplasmatic | 4 proton [cytosol] + 0.5 O2 [cytosol] + Ubiquinol-8 [cytosol] → Water [cytosol] + 4 proton [periplasm] + Ubiquinone-8 [cytosol] | several | - | - | -
CD6168 Glucuronide beta-glucuronidase | CD6168 Glucuronide + Water → CD6168 + D-glucuronate + 2 proton | cytosol | - | 1116075.3.1925_56.peg | -
Chloramphenicol 3-Glucuronide beta-glucuronidase | Chloramphenicol 3-Glucuronide + Water → Chloramphenicol + D-glucuronate | cytosol | - | 1116075.3.1925_56.peg | -
Carboxycelecoxib Glucuronide beta-glucuronidase | Carboxycelecoxib Glucuronide + Water → Carboxycelecoxib + D-glucuronate + proton | cytosol | - | 1116075.3.1925_56.peg | -
Celecoxib Glucuronide beta-glucuronidase | Celecoxib Glucuronide + Water → Celecoxib + D-glucuronate | cytosol | - | 1116075.3.1925_56.peg | -
Clopidogrel Acyl-Beta-D-Glucuronide beta-glucuronidase | Clopidogrel Acyl-Beta-D-Glucuronide + Water → Clopidogrel Carboxylic Acid + D-glucuronate | cytosol | - | 1116075.3.1925_56.peg | -
cerivastatin-M1-glucuronide beta-glucuronidase | cerivastatin-M1-glucuronide + Water → cerivastatin-M1 + D-glucuronate | cytosol | - | 1116075.3.1925_56.peg | -
cerivastatin-M23-glucuronide beta-glucuronidase | cerivastatin-M23-glucuronide + Water → cerivastatin-M23 + D-glucuronate | cytosol | - | 1116075.3.1925_56.peg | -
Clonazepam Microbiota nitroreduction, periplasmatic | Clonazepam [periplasm] + 3 proton [cytosol] + 3 Nicotinamide adenine dinucleotide phosphate - reduced [cytosol] ⇌ 7-Aminoclonazepam [periplasm] + 2 Water [cytosol] + 3 Nicotinamide adenine dinucleotide phosphate [cytosol] | several | - | - | -
Deaminated Amiodarone Glucuronide (M14) beta-glucuronidase | Deaminated Amiodarone Glucuronide (M14) + Water → Deaminated Amiodarone (M5) + D-glucuronate | cytosol | - | 1116075.3.1925_56.peg | -
Diclofenac Acyl Glucuronide beta-glucuronidase | Diclofenac Acyl Glucuronide + Water → Diclofenac + D-glucuronate + proton | cytosol | - | 1116075.3.1925_56.peg | -
Di-N-Desethylamiodarone Glucuronide Conjugate (DDEA_Glc) beta-glucuronidase | Di-N-Desethylamiodarone Glucuronide Conjugate (DDEA_Glc) + Water → Di-N-Desethylamiodarone (DDEA) + D-glucuronate | cytosol | - | 1116075.3.1925_56.peg | -
Desmethylastemozole Glucuronide beta-glucuronidase | Desmethylastemozole Glucuronide + Water → Desmethylastemizole + D-glucuronate | cytosol | - | 1116075.3.1925_56.peg | -
Digoxin 16-Glucuronide beta-glucuronidase | Digoxin 16-Glucuronide + Water → Digoxin + D-glucuronate + proton | cytosol | - | 1116075.3.1925_56.peg | -
Deleobuvir Glucuronide beta-glucuronidase | Deleobuvir Glucuronide + Water → Deleobuvir + D-glucuronate + 2 proton | cytosol | - | 1116075.3.1925_56.peg | -
Donepezil Metabolite M11 beta-glucuronidase | Donepezil Metabolite M11 + Water → 6-O-Desmethyldonepezil + D-glucuronate | cytosol | - | 1116075.3.1925_56.peg | -
Donepezil Metabolite M12 beta-glucuronidase | Donepezil Metabolite M12 + Water → 5-O-Desmethyl Donepezil + D-glucuronate | cytosol | - | 1116075.3.1925_56.peg | -
Donepezil Metabolite M13 beta-glucuronidase | Donepezil Metabolite M13 + Water → Donepezil Metabolite M9 + D-glucuronate | cytosol | - | 1116075.3.1925_56.peg | -
Donepezil Metabolite M14 beta-glucuronidase | Donepezil Metabolite M14 + Water → Donepezil Metabolite M9 + D-glucuronate | cytosol | - | 1116075.3.1925_56.peg | -
Etravarine Dihydroxylated Glucuronide beta-glucuronidase | Etravarine Dihydroxylated Glucuronide + Water → Etravarine Dihydroxylated (M4, M5, M6) + D-glucuronate + proton | cytosol | - | 1116075.3.1925_56.peg | -
Dihydroxyvoriconazole Glucuronide beta-glucuronidase | Dihydroxyvoriconazole Glucuronide + Water → Dihydroxyvoriconazole + D-glucuronate + proton | cytosol | - | 1116075.3.1925_56.peg | -
Dextrorphan O-Glucuronide beta-glucuronidase | Dextrorphan O-Glucuronide + Water → Dextrorphan + D-glucuronate + proton | cytosol | - | 1116075.3.1925_56.peg | -
Efavirenz Glucuronide beta-glucuronidase | Efavirenz Glucuronide + Water → Efavirenz + D-glucuronate + proton | cytosol | - | 1116075.3.1925_56.peg | -
Eltrombopag Glucuronide (M2) beta-glucuronidase | Eltrombopag Glucuronide (M2) + Water → Eltrombopag + D-glucuronate + proton | cytosol | - | 1116075.3.1925_56.peg | -
Eltrombopag M4 (Glucuronide Conjugate) beta-glucuronidase | Eltrombopag M4 (Glucuronide Conjugate) + Water → D-glucuronate + proton + Sb_Y (Intermediate Of M4) | cytosol | - | 1116075.3.1925_56.peg | -
Estradiol-17-glucuronide beta-glucuronidase | 17beta-estradiol 3-glucosiduronic acid + Water → Estradiol c + D-glucuronate + proton | cytosol | - | 1116075.3.1925_56.peg | -
Estriol-16-glucuronide beta-glucuronidase | 16-Glucuronide-estriol + Water → Estriol c + D-glucuronate + proton | cytosol | - | 1116075.3.1925_56.peg | -
Estrone-3-glucuronide beta-glucuronidase | estrone 3-glucosiduronic acid + Water → Estrone cytosol + D-glucuronate + proton | cytosol | - | 1116075.3.1925_56.peg | -
Ezetimibe Glucuronide beta-glucuronidase | Ezetimibe Glucuronide + Water → Ezetimibe + D-glucuronate | cytosol | - | 1116075.3.1925_56.peg | -
Cytosine Deaminase (5-Fluorocytosine) | 5-Fluorocytosine + Water + proton → 5-Fluorouracil + Ammonium | cytosol | - | 1116075.3.653.peg | -
Cytosine Deaminase (5-Fluorocytosine), periplasmatic | 5-Fluorocytosine + Water + proton → 5-Fluorouracil + Ammonium | periplasm | - | - | -
fluvstatin-glucuronide beta-glucuronidase | fluvstatin-glucuronide + Water → fluvastatin + D-glucuronate | cytosol | - | 1116075.3.1925_56.peg | -
des-isopropyl-dihydro-fluvastatin-tetranor-glucuronide beta-glucuronidase | des-isopropyl-dihydro-fluvastatin-tetranor-glucuronide + Water → des-isopropyl-dihydro-fluvastatin-tetranor + D-glucuronate | cytosol | - | 1116075.3.1925_56.peg | -
Galantamine Glucuronide beta-glucuronidase | Galantamine Glucuronide + Water → D-glucuronate + Galantamine | cytosol | - | 1116075.3.1925_56.peg | -
Gemfibrozil 1-O-Beta-Glucuronide beta-glucuronidase | Gemfibrozil 1-O-Beta-Glucuronide + Water → D-glucuronate + Gemfibrozil + proton | cytosol | - | 1116075.3.1925_56.peg | -
M3 Glucuronide beta-glucuronidase | M3 Glucuronide + Water → D-glucuronate + Gemfibrozil M3 (Benzoic Acid Metabolite) + proton | cytosol | - | 1116075.3.1925_56.peg | -
M2 Glucuronide beta-glucuronidase | M2 Glucuronide + Water → D-glucuronate + Gemfibrozil M2 (Benzyl Alcohol Metabolite) + proton | cytosol | - | 1116075.3.1925_56.peg | -
M1 Glucuronide beta-glucuronidase | M1 Glucuronide + Water → D-glucuronate + Gemfibrozil M1 (4-Ring Hydroxylated Metabolite) + proton | cytosol | - | 1116075.3.1925_56.peg | -
glucuronide-thiomethyl-acetaminophen conjugate beta-glucuronidase | glucuronide-thiomethyl-acetaminophen conjugate + Water → D-glucuronate + thiomethyl-conjugate-acetaminophen | cytosol | - | 1116075.3.1925_56.peg | -
H+/K+ Gastric/Non-Gastric P-ATPase And ABC ATPase, periplasmatic | ATP [cytosol] + Water [cytosol] + potassium [periplasm] → ADP [cytosol] + proton [periplasm] + potassium [cytosol] + hydrogenphosphate [cytosol] | several | 3.6.3.10, 3.6.3.12 | - | -
Hesperetin 3 7-Diglucuronide beta-glucuronidase | Water + Hesperetin 3,7-Diglucuronide → D-glucuronate + Hesperetin 7-O-Glucuronide (Aglycone Of Hesperidin) | cytosol | - | 1116075.3.1925_56.peg | -
Hesperetin 7-O-Glucuronide (Aglycone Of Hesperidin) beta-glucuronidase | Water + Hesperetin 7-O-Glucuronide (Aglycone Of Hesperidin) → D-glucuronate + Hesperetin | cytosol | - | 1116075.3.1925_56.peg | -
Hesperetin 3 7-Diglucuronide beta-glucuronidase | Water + Hesperetin 3,7-Diglucuronide → D-glucuronate + Hesperetin 3-O-Glucuronide (Aglycone Of Hesperidin) | cytosol | - | 1116075.3.1925_56.peg | -
Hesperetin 3-O-Glucuronide (Aglycone Of Hesperidin) beta-glucuronidase | Water + Hesperetin 3-O-Glucuronide (Aglycone Of Hesperidin) → D-glucuronate + Hesperetin | cytosol | - | 1116075.3.1925_56.peg | -
Hesperetin 3-O-Glucuronide 7-Sulfate beta-glucuronidase | Water + Hesperetin 3-O-Glucuronide 7-Sulfate → D-glucuronate + proton + Hesperetin 7-O-Sulfate | cytosol | - | 1116075.3.1925_56.peg | -
Hesperetin 7-O-Glucuronide 3-Sulfate beta-glucuronidase | Water + Hesperetin 7-O-Glucuronide 3-Sulfate → D-glucuronate + proton + Hesperetin 3-O-Sulfate | cytosol | - | 1116075.3.1925_56.peg | -
ibuprofen acyl glucuronide beta-glucuronidase | Water + ibuprofen acyl glucuronide → D-glucuronate + proton + ibuprofen-S | cytosol | - | 1116075.3.1925_56.peg | -
Indomethacin Glucuronide beta-glucuronidase | Water + Indomethacin Glucuronide → D-glucuronate + proton + Indomethacin | cytosol | - | 1116075.3.1925_56.peg | -
Indanyl Glucuronide M1 beta-glucuronidase | Water + Indanyl Glucuronide M1 → D-glucuronate + proton + Indinavir | cytosol | - | 1116075.3.1925_56.peg | -
5-aminosalicylic acid acetylation | Acetyl-CoA + Isoniazid ⇌ N-Acetylisoniazid + Coenzyme A | cytosol | - | 1116075.3.1733_48.peg | -
Isosorbide 5-Mononitrate 2-Beta-D-Glucuronide beta-glucuronidase | Water + Isosorbide 5-Mononitrate 2-Beta-D-Glucuronide → D-glucuronate + Isosorbide 5-Mononitrate | cytosol | - | 1116075.3.1925_56.peg | -
Ketoprofen Glucuronide beta-glucuronidase | Water + Ketoprofen Glucuronide → D-glucuronate + proton + Ketoprofen (2-(3-Benzoylphenyl)Propionic Acid) | cytosol | - | 1116075.3.1925_56.peg | -
Losartan-N1-glucuronide beta-glucuronidase | Water + Losartan-N1-glucuronide → D-glucuronate + proton + Losartan | cytosol | - | 1116075.3.1925_56.peg | -
Losartan-M4 (glucuronide derivative) beta-glucuronidase | Water + Losartan-M4 (glucuronide derivative) → D-glucuronate + proton + Losartan-E3174/ losartan-M6 | cytosol | - | 1116075.3.1925_56.peg | -
Losartan-N2-glucuronide / Losartan-M7 beta-glucuronidase | Water + Losartan-N2-glucuronide / Losartan-M7 → D-glucuronate + proton + Losartan | cytosol | - | 1116075.3.1925_56.peg | -
Midazolam-glucuronide beta-glucuronidase | Water + Midazolam-Glucuronide → D-glucuronate + proton + Midazolam | cytosol | - | 1116075.3.1925_56.peg | -
Midazolam Glucuronide beta-glucuronidase | Water + Midazolam Glucuronide → D-glucuronate + Midazolam | cytosol | - | 1116075.3.1925_56.peg | -
Misonidazole Glucuronide beta-glucuronidase | Water + Misonidazole Glucuronide → D-glucuronate + Misonidazole | cytosol | - | 1116075.3.1925_56.peg | -
Morphine 3-Glucuronide beta-glucuronidase | Water + Morphine 3-Glucuronide → D-glucuronate + proton + Morphine | cytosol | - | 1116075.3.1925_56.peg | -
Morphine 6-Glucuronide beta-glucuronidase | Water + Morphine 6-Glucuronide → D-glucuronate + proton + Morphine | cytosol | - | 1116075.3.1925_56.peg | -
Metronidazole Beta-D-Glucuronide beta-glucuronidase | Water + Metronidazole Beta-D-Glucuronide → D-glucuronate + Metronidazole | cytosol | - | 1116075.3.1925_56.peg | -
Nisoldipine (M5) Glucuronide beta-glucuronidase | Water + Nisoldipine (M5) Glucuronide → D-glucuronate + proton + Nisoldipine (M5) | cytosol | - | 1116075.3.1925_56.peg | -
Norverapamil Glucuronide beta-glucuronidase | Water + proton + Norverapamil Glucuronide → D-glucuronate + Norverapamil | cytosol | - | 1116075.3.1925_56.peg | -
beta-glucuronidase reaction product export Norverapamil, periplasmatic | Norverapamil [cytosol] → Norverapamil [periplasm] | several | - | - | -
Nitrazepam Microbiota nitroreduction, periplasmatic | 3 proton [periplasm] + 3 Nicotinamide adenine dinucleotide phosphate - reduced [cytosol] + Nitrazepam, Benzalin, Neozepam [periplasm] ⇌ 7-Amino Nitrozepam [periplasm] + 2 Water [periplasm] + 3 Nicotinamide adenine dinucleotide phosphate [cytosol] | several | - | - | -
N-Hydroxylated Phenacetin Glucuronide beta-glucuronidase | N-Hydroxylated Phenacetin Glucuronide + Water → N-Hydroxylated Phenacetin + D-glucuronate | cytosol | - | 1116075.3.1925_56.peg | -
O-Desmethylepigalantamine Glucuronide beta-glucuronidase | Water + O-Desmethylepigalantamine Glucuronide → D-glucuronate + O-Desmethylepigalantamine | cytosol | - | 1116075.3.1925_56.peg | -
O-Desmethylgalantamine Glucuronide beta-glucuronidase | Water + O-Desmethylgalantamine Glucuronide → D-glucuronate + O-Desmethylgalantamine | cytosol | - | 1116075.3.1925_56.peg | -
Etravarine Monohydroxylated Glucuronide (M7) beta-glucuronidase | Water + Etravarine Monohydroxylated Glucuronide (M7) → D-glucuronate + proton + Etravarine Monohydroxylated (M1, M2, M3) | cytosol | - | 1116075.3.1925_56.peg | -
Phenobarbital O-Glucuronide beta-glucuronidase | Water + Phenobarbital O-Glucuronide → D-glucuronate + P-Hydroxyphenobarbital | cytosol | - | 1116075.3.1925_56.peg | -
3-(3-Hydroxyphenyl)Propionate Glucuronide beta-glucuronidase | Water + 3-(3-Hydroxyphenyl)Propionate Glucuronide → D-glucuronate + p-hydroxyphenylpropionic acid | cytosol | - | 1116075.3.1925_56.peg | -
Phenacetin Glucuronide beta-glucuronidase | Water + Phenacetin Glucuronide → N-Hydroxylated Phenacetin + D-glucuronate | cytosol | - | 1116075.3.1925_56.peg | -
Probenecid Acyl Beta-D-Glucuronide beta-glucuronidase | Water + Probenecid Acyl Beta-D-Glucuronide → D-glucuronate + proton + Probenecid | cytosol | - | 1116075.3.1925_56.peg | -
Prontosil Glucuronide beta-glucuronidase | Water + Prontosil Glucuronide → D-glucuronate + Prontosil | cytosol | - | 1116075.3.1925_56.peg | -
Propranolol Glucuronide beta-glucuronidase | Water + Propranolol Glucuronide → D-glucuronate + Propranolol | cytosol | - | 1116075.3.1925_56.peg | -
Paroxetine Mii Glucuronide beta-glucuronidase | Water + Paroxetine Mii Glucuronide → D-glucuronate + proton + Paroxetine Mii | cytosol | - | 1116075.3.1925_56.peg | -
Paroxetine Mi Glucuronide beta-glucuronidase | Water + Paroxetine Mi Glucuronide → D-glucuronate + proton + Paroxetine Mi | cytosol | - | 1116075.3.1925_56.peg | -
pitavastatin-glucuronide beta-glucuronidase | 2 Water + pitavastatin-glucuronide → 2 D-glucuronate + 2 proton + pitavastatin | cytosol | - | 1116075.3.1925_56.peg | -
pravastatin glucuronide beta-glucuronidase | Water + pravastatin glucuronide → D-glucuronate + pravastatin | cytosol | - | 1116075.3.1925_56.peg | -
Lactam N-Glucuronide Of R406 beta-glucuronidase | Water + Lactam N-Glucuronide Of R406 → D-glucuronate + proton + R406 | cytosol | - | 1116075.3.1925_56.peg | -
Glucuronide R529 beta-glucuronidase | Water + Glucuronide R529 → D-glucuronate + proton + R529 | cytosol | - | 1116075.3.1925_56.peg | -
Regorafenib-glucuronide beta-glucuronidase | Water + regorafenib-N-ß-glucuronide → D-glucuronate + proton + Regorafenib | cytosol | - | 1116075.3.1925_56.peg | -
Repaglinide Acyl-Beta-D-Glucuronide beta-glucuronidase | Water + Repaglinide Acyl-Beta-D-Glucuronide → D-glucuronate + proton + Repaglinide | cytosol | - | 1116075.3.1925_56.peg | -
SKF 104557 Carbamyl Glucuronide beta-glucuronidase | Water + SKF 104557 Carbamyl Glucuronide → Carbon dioxide + D-glucuronate + proton + SKF 104557 (N-Despropyl Ropinirole) | cytosol | - | 1116075.3.1925_56.peg | -
SKF 96990 Glucuronide beta-glucuronidase | Water + SKF 96990 Glucuronide → D-glucuronate + SKF 96990 | cytosol | - | 1116075.3.1925_56.peg | -
SKF 89124 Glucuronide beta-glucuronidase | Water + SKF 89124 Glucuronide → D-glucuronate + Hydroxy Ropinirole | cytosol | - | 1116075.3.1925_56.peg | -
rosuvastatin-glucuronide beta-glucuronidase | 2 Water + rosuvastatin-glucuronide → 2 D-glucuronate + 2 proton + rosuvastatin | cytosol | - | 1116075.3.1925_56.peg | -
R-6-Hydroxywarfarin Glucuronate beta-glucuronidase | R-6-Hydroxywarfarin Glucuronate + Water → R-6-Hydroxywarfarin + D-glucuronate + 2 proton | cytosol | - | 1116075.3.1925_56.peg | -
R-7-Hydroxy Warfarin Glucuronate beta-glucuronidase | R-7-Hydroxy Warfarin Glucuronate + Water → R-7-Hydroxywarfarin + D-glucuronate + 2 proton | cytosol | - | 1116075.3.1925_56.peg | -
R-8-Hydroxywarfarin Glucuronate beta-glucuronidase | R-8-Hydroxywarfarin Glucuronate + Water → R-8-Hydroxywarfarin + D-glucuronate + 2 proton | cytosol | - | 1116075.3.1925_56.peg | -
SCH 488128 beta-glucuronidase | Water + SCH 488128 → Ezetimibe + D-glucuronate | cytosol | - | 1116075.3.1925_56.peg | -
SCH 57871 Glucuronide beta-glucuronidase | Water + SCH 57871 Glucuronide → D-glucuronate + SCH 57871 | cytosol | - | 1116075.3.1925_56.peg | -
Selenate reductase (2-demethylmenaquinone), periplasmatic | 2-Demethylmenaquinol 8 [cytosol] + selenate [periplasm] → 2-Demethylmenaquinone 8 [cytosol] + Water [periplasm] + selenite [periplasm] | several | - | - | -
Selenate reductase (Menaquinol), periplasmatic | Menaquinol 8 [cytosol] + selenate [periplasm] → Water [periplasm] + Menaquinone 8 [cytosol] + selenite [periplasm] | several | - | - | -
Nw 1689 Acyl Glucuronide beta-glucuronidase | Water + Nw 1689 Acyl Glucuronide → D-glucuronate + proton + Nw 1689 (N-Dealkylated Safinamide) | cytosol | - | 1116075.3.1925_56.peg | -
Sulfathiazole Glucuronide beta-glucuronidase | Water + Sulfathiazole Glucuronide → D-glucuronate + Sulfathiazole | cytosol | - | 1116075.3.1925_56.peg | -
simvastatin-acyl-glucuronide beta-glucuronidase | Water + simvastatin-acyl-glucuronide → D-glucuronate + proton + simvastatin dihydroxy acid form | cytosol | - | 1116075.3.1925_56.peg | -
2-Sulfamoylacetylphenol Glucuronide beta-glucuronidase | Water + 2-Sulfamoylacetylphenol Glucuronide → D-glucuronate + proton + 2-Sulfamoylacetylphenol | cytosol | - | 1116075.3.1925_56.peg | -
SN38 glucuronide beta-glucuronidase | Water + SN38 glucuronide → D-glucuronate + proton + SN-38 | cytosol | - | 1116075.3.1925_56.peg | -
Sulfinpyrazone Glucuronide beta-glucuronidase | Water + Sulfinpyrazone Glucuronide → D-glucuronate + Sulfinpyrazone | cytosol | - | 1116075.3.1925_56.peg | -
Sulfinpyrazone Sulfone Glucuronide beta-glucuronidase | Water + Sulfinpyrazone Sulfone Glucuronide → D-glucuronate + Sulfinpyrazone Sulfone | cytosol | - | 1116075.3.1925_56.peg | -
Sitagliptin M3 (Ether Glucuronide Conjugate Of A Hydroxylated Derivative) beta-glucuronidase | Water + Sitagliptin M3 (Ether Glucuronide Conjugate Of A Hydroxylated Derivative) → D-glucuronate + Sitagliptin | cytosol | - | 1116075.3.1925_56.peg | -
Sitagliptin M4 (N-Carbomyl Glucuronide Conjugate) beta-glucuronidase | Water + proton + Sitagliptin M4 (N-Carbomyl Glucuronide Conjugate) → Carbon dioxide + D-glucuronate + Sitagliptin | cytosol | - | 1116075.3.1925_56.peg | -
S-4-Hydroxywarfarin Glucuronate beta-glucuronidase | S-4-Hydroxywarfarin Glucuronate + Water → S-4-Hydroxywarfarin + D-glucuronate + 2 proton | cytosol | - | 1116075.3.1925_56.peg | -
S-6-Hydroxywarfarin Glucuronate beta-glucuronidase | S-6-Hydroxywarfarin Glucuronate + Water → S-6-Hydroxywarfarin + D-glucuronate + 2 proton | cytosol | - | 1116075.3.1925_56.peg | -
N-(2-Methyl-3-Chlorophenyl)-Anthranilic Acid beta-glucuronidase | Water + N-(2-Methyl-3-Chlorophenyl)-Anthranilic Acid → D-glucuronate + proton + Tolfenamic Acid | cytosol | - | 1116075.3.1925_56.peg | -
Troglitazone Glucuronide beta-glucuronidase | Water + Troglitazone Glucuronide → D-glucuronate + Troglitazone | cytosol | - | 1116075.3.1925_56.peg | -
NAD(P) transhydrogenase, periplasmatic | 2 proton [periplasm] + Nicotinamide adenine dinucleotide - reduced [cytosol] + Nicotinamide adenine dinucleotide phosphate [cytosol] → 2 proton [cytosol] + Nicotinamide adenine dinucleotide [cytosol] + Nicotinamide adenine dinucleotide phosphate - reduced [cytosol] | several | 1.6.1.1 | - | -
N-(2-Hydroxymethyl-3-Chlorophenyl)-Anthranilic Acid beta-glucuronidase | Water + N-(2-Hydroxymethyl-3-Chlorophenyl)-Anthranilic Acid → D-glucuronate + proton + Tolfenamic Acid 2 | cytosol | - | 1116075.3.1925_56.peg | -
N-(2-Hydroxymethyl-3-Chloro-4-Hydroxyphenyl)-Anthranilic Acid beta-glucuronidase | Water + N-(2-Hydroxymethyl-3-Chloro-4-Hydroxyphenyl)-Anthranilic Acid → D-glucuronate + proton + Tolfenamic Acid 2A | cytosol | - | 1116075.3.1925_56.peg | -
N-(2-Formyl-3-Chlorophenyl) Anthranilic Acid beta-glucuronidase | Water + N-(2-Formyl-3-Chlorophenyl) Anthranilic Acid → D-glucuronate + proton + Tolfenamic Acid 3 | cytosol | - | 1116075.3.1925_56.peg | -
Tolfenamic Acid M4A beta-glucuronidase | Water + Tolfenamic Acid M4A → D-glucuronate + proton + Tolfenamic Acid 1A | cytosol | - | 1116075.3.1925_56.peg | -
N-(2-Methyl-3- Chloro-4-Hydroxyphenyl)-Anthranilic Acid beta-glucuronidase | Water + N-(2-Methyl-3- Chloro-4-Hydroxyphenyl)-Anthranilic Acid → D-glucuronate + proton + Tolfenamic Acid 1A | cytosol | - | 1116075.3.1925_56.peg | -
Tolfenamic Acid M5A beta-glucuronidase | Water + Tolfenamic Acid M5A → D-glucuronate + Tolfenamic Acid 1B | cytosol | - | 1116075.3.1925_56.peg | -
Tolfenamic Acid M5B beta-glucuronidase | Water + Tolfenamic Acid M5B → D-glucuronate + N-(2-Methyl-3-Chloro-5-Hydroxyphenyl)-Anthranilic Acid | cytosol | - | 1116075.3.1925_56.peg | -
N-(2-Methyl-3-Chloro-5-Hydroxyphenyl)-Anthranilic Acid beta-glucuronidase | Water + N-(2-Methyl-3-Chloro-5-Hydroxyphenyl)-Anthranilic Acid → D-glucuronate + proton + Tolfenamic Acid 1B | cytosol | - | 1116075.3.1925_56.peg | -
N-(2-Carboxy-3-Chlorophenyl)-Anthranilic Acid beta-glucuronidase | Water + N-(2-Carboxy-3-Chlorophenyl)-Anthranilic Acid → D-glucuronate + proton + Tolfenamic Acid 4 | cytosol | - | 1116075.3.1925_56.peg | -
N-(2-Methyl-3-Chloro-4-Metoxyphenyl)-Anthranilic Acid beta-glucuronidase | Water + N-(2-Methyl-3-Chloro-4-Metoxyphenyl)-Anthranilic Acid → D-glucuronate + proton + Tolfenamic Acid 1X | cytosol | - | 1116075.3.1925_56.peg | -
Telmisartan Glucuronide beta-glucuronidase | Water + Telmisartan Glucuronide → D-glucuronate + proton + Telmisartan | cytosol | - | 1116075.3.1925_56.peg | -
Tolcapone N-Acetyl Amino Glucuronide beta-glucuronidase | Water + Tolcapone N-Acetyl Amino Glucuronide → D-glucuronate + Tolcapone N-Acetyl Amino Metabolite | cytosol | - | 1116075.3.1925_56.peg | -
Tolcapone Amine Glucuronide beta-glucuronidase | Water + Tolcapone Amine Glucuronide → D-glucuronate + Tolcapone Amine Derivative | cytosol | - | 1116075.3.1925_56.peg | -
Tolcapone 3-Beta-D-Glucuronide beta-glucuronidase | Water + Tolcapone 3-Beta-D-Glucuronide → D-glucuronate + Tolcapone | cytosol | - | 1116075.3.1925_56.peg | -
Tempol 1-O-Glucuronide And 4-O-Glucoside beta-glucuronidase | Water + Tempol 1-O-Glucuronide And 4-O-Glucoside → D-glucuronate + proton + Tempol 4-O-Glucoside | cytosol | - | 1116075.3.1925_56.peg | -
Tempol 4-O-Glucuronide beta-glucuronidase | Water + Tempol 4-O-Glucuronide → D-glucuronate + proton + Tempol Hydroxylamine | cytosol | - | 1116075.3.1925_56.peg | -
thiomethyl-sulphoxide-acetaminophen-glucuronide beta-glucuronidase | Water + thiomethyl-sulphoxide-acetaminophen-glucuronide → D-glucuronate + thiomethyl-sulphoxide-conjugate-acetaminophen | cytosol | - | 1116075.3.1925_56.peg | -
Eltrombopag M3 (Glucuronide Conjugate) beta-glucuronidase | 2 S-Adenosyl-L-homocysteine + Eltrombopag M3 (Glucuronide Conjugate) + 4 proton + 2 Nicotinamide adenine dinucleotide - reduced → 2 S-Adenosyl-L-methionine + D-glucuronate + 2 Nicotinamide adenine dinucleotide + Sb-611855 (Intermediate Of M3) | cytosol | - | 1116075.3.1925_56.peg | -
glucuronide-conjugate of 3-methoxy-acetaminophen beta-glucuronidase | S-Adenosyl-L-methionine + glucuronide-conjugate of 3-methoxy-acetaminophen + Water → 3-methoxy-acetaminophen + S-Adenosyl-L-homocysteine + D-glucuronate + proton | cytosol | - | 1116075.3.1925_56.peg | -

Subsystem: Drug metabolism